One subsystem of Path2Models BMID000000141908, a genome-scale metabolic model of Dickeya dadantii (strain 3937): 4 reactions and 9 genes.
The model assigns no subsystems; reactions are grouped by the KEGG pathway of their KEGG reaction, so a group may be only a fragment of its pathway. Arrows are two-way because the pipeline did not curate directions.

reaction | equation | compartment | EC | gene rule | PMID
dTDP-6-deoxy-L-talose:NADP+ 4-oxidoreductase | H(+) + dTDP-4-dehydro-6-deoxy-L-mannose(2-) + NADPH <-> NADP(+) + dTDP-6-deoxy-beta-L-mannose | intracellular | 1.1.1.133, 1.1.1.134 | Dda3937_03921 or MetaCyc_GHFQ_1450_MONOMER | -
dTDP-4-dehydro-6-deoxy-D-glucose 3,5-epimerase | dTDP-4-dehydro-6-deoxy-L-mannose(2-) <-> dTDP-4-dehydro-6-deoxy-alpha-D-glucose | intracellular | 5.1.3.13 | Dda3937_03922 or MetaCyc_GHFQ_1449_MONOMER | -
dTDPglucose 4,6-hydro-lyase | H2O + dTDP-4-dehydro-6-deoxy-alpha-D-glucose <-> dTDP-alpha-D-glucose | intracellular | 4.2.1.46 | Dda3937_03924 or MetaCyc_GHFQ_1447_MONOMER or MetaCyc_GHFQ_1457_MONOMER | -
dTTP:alpha-D-glucose-1-phosphate thymidylyltransferase | H(+) + diphosphate(3-) + dTDP-alpha-D-glucose <-> H(+) + dTTP(3-) + alpha-D-glucose 1-phosphate(2-) | intracellular | 2.7.7.24, 2.7.7.33 | Dda3937_03923 or MetaCyc_GHFQ_1448_MONOMER | -

Genes: Dda3937_03921, MetaCyc_GHFQ_1450_MONOMER, Dda3937_03922, MetaCyc_GHFQ_1449_MONOMER, Dda3937_03924, MetaCyc_GHFQ_1447_MONOMER, MetaCyc_GHFQ_1457_MONOMER, Dda3937_03923, MetaCyc_GHFQ_1448_MONOMER

Subsystem: Polyketide sugar unit biosynthesis